2014_05_05_dde_model (marichards/methanococcus): Pantothenate and CoA biosynthesis
Organism: Methanococcus maripaludis S2
11 reactions and 9 genes.
The model file names no subsystems; reactions are grouped by the subsystem or pathway that their identifiers have in BiGG, VMH, KEGG or MetaCyc, so a group may be only a fragment of its pathway.

1. ATP:pantothenate 4'-phosphotransferase (rxn12510_c0), EC 2.7.1.33
   ATP + PAN ⇌ ADP + 4-phosphopantothenate  (cytosol)
   Genes: fig|267377.1.peg.398

2. phosphopantothenate-cysteine ligase (rxn09177_c0), EC 6.3.2.5
   CTP + L-Cysteine + 4-phosphopantothenate → CMP + PPi + R-4'-Phosphopantothenoyl-L-cysteine  (cytosol)
   Genes: fig|267377.1.peg.204 or fig|267377.1.peg.1606

3. N-[(R)-4'-Phosphopantothenoyl]-L-cysteine carboxy-lyase (rxn02341_c0), EC 4.1.1.36
   H + R-4'-Phosphopantothenoyl-L-cysteine → CO2 + Phosphopantetheine  (cytosol)
   Genes: (fig|267377.1.peg.204 or fig|267377.1.peg.1606) and (fig|267377.1.peg.204 or fig|267377.1.peg.1606)

4. ATP:pantetheine-4'-phosphate adenylyltransferase (rxn02175_c0), EC 2.7.7.3
   ATP + Phosphopantetheine ⇌ PPi + Dephospho-CoA  (cytosol)
   Genes: fig|267377.1.peg.1093

5. ATP:dephospho-CoA 3'-phosphotransferase (rxn00100_c0), EC 2.7.1.24
   ATP + Dephospho-CoA → CoA + ADP  (cytosol)
   Genes: fig|267377.1.peg.1071 or fig|267377.1.peg.1282

6. (R)-4'-Phosphopantothenate:L-cysteine ligase (rxn12512_c0), EC 6.3.2.5, 6.3.2.51
   ATP + L-Cysteine + 4-phosphopantothenate → PPi + R-4'-Phosphopantothenoyl-L-cysteine + AMP  (cytosol)
   Genes: fig|267377.1.peg.204 or fig|267377.1.peg.1606

7. 2,3-Dihydroxy-3-methylbutanoate:NADP+ oxidoreductase (isomerizing) (rxn02186_c0), EC 1.1.1.86
   H + NADPH + ALCTT ⇌ NADP + 2_3-Dihydroxy-isovalerate  (cytosol)
   Genes: fig|267377.1.peg.654

8. 2,3-Dihydroxy-3-methylbutanoate hydro-lyase (rxn00898_c0), EC 4.2.1.9
   2_3-Dihydroxy-isovalerate → H2O + 3-Methyl-2-oxobutanoate  (cytosol)
   Genes: fig|267377.1.peg.318

9. 5,10-Methylenetetrahydrofolate:3-methyl-2-oxobutanoate (rxn00912_c0), EC 2.1.2.11
   H2O + 3-Methyl-2-oxobutanoate + 5-10-Methylenetetrahydrofolate → 2-Dehydropantoate + Tetrahydrofolate  (cytosol)
   Genes: unknown gene

10. (R)-Pantoate:NADP+ 2-oxidoreductase (rxn01790_c0), EC 1.1.1.169
   NADP + Pantoate ⇌ H + NADPH + 2-Dehydropantoate  (cytosol)
   Genes: fig|267377.1.peg.672 or fig|267377.1.peg.654

11. CoA:apo-[acyl-carrier-protein] pantetheinephosphotransferase (rxn06023_c0), EC 2.7.8.-, 2.7.8.7
   CoA + apo-ACP → ACP + Adenosine_3-5-bisphosphate  (cytosol)
   Genes: unknown gene

Genes: fig|267377.1.peg.1071, fig|267377.1.peg.1282, fig|267377.1.peg.204, fig|267377.1.peg.1606, fig|267377.1.peg.318, fig|267377.1.peg.398, fig|267377.1.peg.654, fig|267377.1.peg.1093, fig|267377.1.peg.672